A KEGG organism pathway
Organism: Bacillus sp. H15-1 (Prokaryotes > Bacteria > Bacilli > Bacillus)
Genes are placed on KEGG's reference pathway by orthology. The organism may not use every step.
Only part of this genome's gene assignments is listed here.

## Reactions
- D-Fructose 1,6-bisphosphate => D-Fructose 6-phosphate. D-Fructose 1,6-bisphosphate + H2O <=> D-Fructose 6-phosphate + Orthophosphate (R00762, EC 3.1.3.11). Catalysed by fructose-1,6-bisphosphatase II: BSZ43_19490.
- D-Fructose => D-Fructose 1-phosphate. Protein N(pi)-phospho-L-histidine + D-Fructose <=> Protein histidine + D-Fructose 1-phosphate (R03232, EC 2.7.1.202). Catalysed by fructose PTS system EIIBC or EIIC component: BSZ43_08090, BSZ43_17515; fructose PTS system EIIC component: BSZ43_13980.
- L-Rhamnose <=> L-Rhamnulose (R02437, EC 5.3.1.14). Catalysed by L-rhamnose isomerase / sugar isomerase: BSZ43_17560.
- D-Sorbitol => Sorbitol 6-phosphate. Protein N(pi)-phospho-L-histidine + D-Sorbitol <=> Protein histidine + Sorbitol 6-phosphate (R05820, EC 2.7.1.198). Catalysed by glucitol/sorbitol PTS system EIIC component: srlA (BSZ43_19040).
- D-Allose 6-phosphate <=> D-Allulose 6-phosphate (R09030, EC 5.3.1.6). Catalysed by ribose 5-phosphate isomerase B: BSZ43_19390.

This pathway is Fructose and mannose metabolism - Bacillus sp. H15-1.
KEGG pathway bach00051
Class: Metabolism > Carbohydrate metabolism
